Lactobacillus plantarum strain RI-147 (Tjmoutinho/Lactobacillus): Glyoxylate and dicarboxylate metabolism
Organism: Lactiplantibacillus plantarum
7 reactions and 7 genes.
The model file names no subsystems; reactions are grouped by the subsystem or pathway that their identifiers have in BiGG, VMH, KEGG or MetaCyc, so a group may be only a fragment of its pathway.

1. (R)-Glycerate:NAD+ oxidoreductase (rxn01280_c), EC 1.1.1.60
   NAD + Glycerate <-> NADH + H+ + Tartronate semialdehyde  (cytosol)
   Genes: 1590_._379_._peg_._2489 or 1590_._379_._peg_._2489

2. (R)-Glycerate:NADP+ oxidoreductase (rxn01281_c), EC 1.1.1.60
   NADP + Glycerate <-> NADPH + H+ + Tartronate semialdehyde  (cytosol)
   Genes: 1590_._379_._peg_._2489 or 1590_._379_._peg_._2489

3. (R,R)-tartrate hydro-lyase (oxaloacetate-forming) (rxn00245_c), EC 4.2.1.32
   Tartrate -> H2O + Oxaloacetate  (cytosol)
   Genes: 1590_._379_._peg_._51 or 1590_._379_._peg_._50

4. Glycolate:NADP+ oxidoreductase (rxn00324_c), EC 1.1.1.26, 1.1.1.79
   NADP + Glycolate <-> NADPH + Glyoxalate + H+  (cytosol)
   Genes: 1590_._379_._peg_._2324 and 1590_._379_._peg_._2324

5. Glycolate:NAD+ oxidoreductase (rxn00512_c), EC 1.1.1.26, 1.1.1.29, 1.1.99.14
   NAD + Glycolate <-> NADH + Glyoxalate + H+  (cytosol)
   Genes: (1590_._379_._peg_._2324 and 1590_._379_._peg_._2324) or 1590_._379_._peg_._2324

6. glycine synthase (rxn00908_c), EC 1.4.4.2, 1.8.1.4, 2.1.2.10
   NAD + Glycine + Tetrahydrofolate <-> NADH + CO2 + NH3 + 5-10-Methylenetetrahydrofolate  (cytosol)
   Genes: 1590_._379_._peg_._1685

7. hydroxypyruvate carboxy-lyase (glycolaldehyde-forming) (rxn01014_c), EC 4.1.1.40
   H+ + Hydroxypyruvate <-> CO2 + Glycolaldehyde  (cytosol)
   Genes: 1590_._379_._peg_._380 or 1590_._379_._peg_._808